One subsystem of KBase model GCF_000981525.1, a genome-scale metabolic model of Pseudolactococcus piscium MKFS47: 11 reactions and 4 genes.
The model file names no subsystems; reactions are grouped by the subsystem or pathway that their identifiers have in BiGG, VMH, KEGG or MetaCyc, so a group may be only a fragment of its pathway.

- 2-Oxoglutarate + L-Tyrosine <=> L-Glutamate + p-hydroxyphenylpyruvate in the cytosol. L-Tyrosine:2-oxoglutarate aminotransferase (EC 2.6.1.1, 2.6.1.5, 2.6.1.57), encoded by (LACPI_RS03355 and LACPI_RS03385) or LACPI_RS00370 or LACPI_RS00195.
- S-Adenosyl-L-methionine + 2-Octaprenyl-6-hydroxyphenol => S-Adenosyl-homocysteine + H+ + 2-Octaprenyl-6-methoxyphenol in the cytosol. S-adenosyl-L-methionine:3-(all-trans-octaprenyl)benzene-1,2-diol 2-O-methyltransferase (EC 2.1.1.222), no gene assigned.
- SHCHC => H2O + Succinylbenzoate in the cytosol. (1R,6R)-6-hydroxy-2-succinylcyclohexa-2,4-diene-1-carboxylate hydrolyase (2-succinylbenzoate-forming) (EC 4.2.1.113), no gene assigned.
- ATP + CoA + Succinylbenzoate => PPi + AMP + H+ + Succinylbenzoyl-CoA in the cytosol. O-Succinylbenzoate:CoA ligase (AMP-forming) (EC 6.2.1.26), no gene assigned.
- Succinylbenzoyl-CoA => CoA + 1-4-Dihydroxy-2-naphthoate in the cytosol. O-Succinylbenzoyl-CoA 1,4-dihydroxy-2-naphthoate-lyase (EC 4.1.3.36), no gene assigned.
- Chorismate => Isochorismate in the cytosol. Chorismate hydroxymutase (EC 5.4.4.2, 5.4.99.6), no gene assigned.
- 4-Hydroxybenzoate + Farnesylfarnesylgeraniol => PPi + H+ + 3-Octaprenyl-4-hydroxybenzoate in the cytosol. all-trans-octaprenyl-diphosphate:4-hydroxybenzoate 3-octaprenyltransferase (EC 2.5.1.-, 2.5.1.39), no gene assigned.
- H+ + 3-Octaprenyl-4-hydroxybenzoate => CO2 + 2-Octaprenylphenol in the cytosol. 3-octaprenyl-4-hydroxybenzoate carboxy-lyase (EC 4.1.1.-), no gene assigned.
- S-Adenosyl-L-methionine + 2-Octaprenyl-6-methoxy-1,4-benzoquinone => S-Adenosyl-homocysteine + H+ + 2-Octaprenyl-3-methyl-6-methoxy-1,4-benzoquinone in the cytosol. rxn03397_c0 (EC 2.1.1.201), no gene assigned.
- NADPH + O2 + H+ + 2-Octaprenyl-3-methyl-6-methoxy-1,4-benzoquinone => H2O + NADP + 2-Octaprenyl-3-methyl-5-hydroxy-6-methoxy-1,4-benzoquinone in the cytosol. 2-Octaprenyl-3-methyl-6-methoxy-1,4-benzoquinone ,NADPH2:oxygen oxidoreductase (EC 1.14.13.-), no gene assigned.
- S-Adenosyl-L-methionine + 2-Octaprenyl-3-methyl-5-hydroxy-6-methoxy-1,4-benzoquinone => S-Adenosyl-homocysteine + H+ + Ubiquinone-8 in the cytosol. 3-demethylubiquinone-9 3-o-methyltransferase (EC 2.1.1.64), no gene assigned.

Genes: LACPI_RS03355, LACPI_RS03385, LACPI_RS00370, LACPI_RS00195

Subsystem: Ubiquinone and other terpenoid-quinone biosynthesis